Path2Models BMID000000141238: beta-Alanine metabolism
Organism: Bacillus cereus subsp. cytotoxis (strain NVH 391-98)
10 reactions and 13 genes.
The model assigns no subsystems; reactions are grouped by the KEGG pathway of their KEGG reaction, so a group may be only a fragment of its pathway. Arrows are two-way because the pipeline did not curate directions.

- H2O + 4-ammoniobutanal + NAD(+) <=> 2 H(+) + NADH(2-) + 4-aminobutanoate in the intracellular. 4-aminobutanal:NAD+ 1-oxidoreductase (EC 1.2.1.-, 1.2.1.19, 1.2.1.3), encoded by BCER98_RS05480 or BCER98_RS11350. KEGG R02549.
- CoA + 3-oxopropanoate + NAD(+) <=> NADH(2-) + CO(2) + acetyl-CoA(4-) in the intracellular. 3-Oxopropanoate:NAD+ oxidoreductase (decarboxylating, CoA-acetylating) (EC 1.2.1.-, 1.2.1.18, 1.2.1.27), encoded by BCER98_RS08965 or MetaCyc_GH2A_1842_MONOMER. KEGG R00705.
- CO(2) + acetyl-CoA(4-) + NADPH <=> CoA + 3-oxopropanoate + NADP(+) in the intracellular. 3-Oxopropanoate:NADP+ oxidoreductase (decarboxylating, CoA-acetylating) (EC 1.2.1.-, 1.2.1.18), encoded by BCER98_RS08965. KEGG R00706.
- 3-oxopropanoate + L-glutamate <=> beta-alanine zwitterion + 2-oxoglutarate in the intracellular. beta-alanine:2-oxoglutarate aminotransferase (EC 2.6.1.19, 2.6.1.55), encoded by BCER98_RS07775 or gabT or MetaCyc_GH2A_373_MONOMER. KEGG R00908.
- H(+) + diphosphate(3-) + AMP + (R)-pantothenate <=> beta-alanine zwitterion + ATP + (R)-pantoate in the intracellular. (R)-Pantoate:beta-alanine ligase (AMP-forming) (EC 6.3.2.1), encoded by panC or MetaCyc_GH2A_1375_MONOMER. KEGG R02473.
- H(+) + L-aspartate(1-) <=> CO(2) + beta-alanine zwitterion in the intracellular. L-aspartate 1-carboxy-lyase (beta-alanine-forming) (EC 4.1.1.11, 4.1.1.15), encoded by panD or MetaCyc_GH2A_1376_MONOMER. KEGG R00489.
- H2O + 3-ammoniopropanal + NAD(+) <=> 2 H(+) + NADH(2-) + beta-alanine zwitterion in the intracellular. 3-aminopropanal:NAD+ oxidoreductase (EC 1.2.1.-, 1.2.1.19, 1.2.1.3, 1.2.1.5, 1.2.1.8), encoded by BCER98_RS05480 or BCER98_RS11350. KEGG R00904.
- 3-oxopropanoate + L-alanine zwitterion <=> beta-alanine zwitterion + pyruvate in the intracellular. L-Alanine:3-oxopropanoate aminotransferase (EC 2.6.1.18), encoded by gabT or BCER98_RS07775. KEGG R00907.
- H(+) + 5'-S-methyl-5'-thioadenosine + spermine(4+) <=> spermidine(3+) + S-adenosylmethioninaminium in the intracellular. S-adenosylmethioninamine:spermidine 3-aminopropyltransferase (EC 2.5.1.16, 2.5.1.22), encoded by speE. KEGG R02869.
- H(+) + CoA + 3-hydroxypropanoate <=> 3-hydroxypropanoyl-CoA(4-) + H2O in the intracellular. R03158 (EC 3.1.2.4), encoded by MetaCyc_GH2A_1845_MONOMER. KEGG R03158.